One subsystem of AGORA2 Bacillus cereus MSX A12, a genome-scale metabolic model of Bacillus cereus MSX A12, version 2.01: 21 reactions and 23 genes.

1. Carbamoyl-Phosphate Synthase (Glutamine-Hydrolysing), EC 6.3.5.5
   2 ATP + L-glutamine + H2O + Bicarbonate -> 2 ADP + Carbamoyl phosphate + L-glutamate + 2 H+ + phosphate  (cytosol)
   Genes: 1053221.3.444_4.peg or 1053221.3.445_1.peg

2. aspartate carbamoyltransferase, EC 2.1.3.2
   L-aspartate + Carbamoyl phosphate -> N-Carbamoyl-L-aspartate + H+ + phosphate  (cytosol)
   Genes: 1053221.3.442_5.peg

3. Dihydroorotase, EC 3.5.2.3
   (S)-dihydroorotate + H2O <-> N-Carbamoyl-L-aspartate + H+  (cytosol)
   Genes: 1053221.3.443_6.peg

4. CTP Synthase (Glutamine), EC 6.3.4.2
   ATP + L-glutamine + H2O + UTP -> ADP + CTP + L-glutamate + 2 H+ + phosphate  (cytosol)
   Genes: 1053221.3.5152_19.peg

5. Orotidine-5-phosphate pyrophosphate phosphoribosyltransferase, EC 2.4.2.10
   Orotate + 5-Phospho-alpha-D-ribose 1-diphosphate -> Orotidine 5-phosphate + Diphosphate  (cytosol)
   Genes: 1053221.3.3610_13.peg or 1053221.3.449_13.peg

6. Orotidine-5-Phosphate Decarboxylase, EC 4.1.1.23
   H+ + Orotidine 5-phosphate -> CO2 + UMP  (cytosol)
   Genes: 1053221.3.448_14.peg

7. Uridine Kinase (ATP:Uridine), EC 2.7.1.213, 2.7.1.48
   ATP + Uridine -> ADP + H+ + UMP  (cytosol)
   Genes: II7_RS19430 or (WP_002027942.1 or WP_000537087.1 or II7_RS06585 or WP_000107743.1 or II7_RS06345 or WP_000523944.1)

8. cytidine kinase (dCTP:Cytidine), EC 2.7.1.48
   Cytidine + dCTP -> CMP + dCDP + H+  (cytosol)
   Genes: II7_RS19430

9. cytidine kinase (dUTP:Cytidine), EC 2.7.1.48
   Cytidine + dUTP -> CMP + dUDP + H+  (cytosol)
   Genes: II7_RS19430

10. cytidine kinase (dATP:Cytidine), EC 2.7.1.48
   Cytidine + dATP -> CMP + dADP + H+  (cytosol)
   Genes: II7_RS19430

11. cytidine kinase (dGTP:Cytidine), EC 2.7.1.48
   Cytidine + dGTP -> CMP + dGDP + H+  (cytosol)
   Genes: II7_RS19430

12. cytidine kinase (dTTP:Cytidine), EC 2.7.1.48
   Cytidine + dTTP -> CMP + dTDP + H+  (cytosol)
   Genes: II7_RS19430

13. uridine kinase (GTP:Uridine), EC 2.7.1.48
   GTP + Uridine -> GDP + H+ + UMP  (cytosol)
   Genes: II7_RS19430 or (WP_000523944.1 or II7_RS06345 or WP_000107743.1 or WP_000537087.1 or II7_RS06585 or WP_002027942.1)

14. uridine kinase (ITP:Uridine), EC 2.7.1.48
   ITP(3-) + Uridine -> H+ + IDP(3-) + UMP  (cytosol)
   Genes: II7_RS19430 or (WP_000107743.1 or WP_002027942.1 or II7_RS06585 or WP_000537087.1 or II7_RS06345 or WP_000523944.1)

15. uridine kinase (UTP:Uridine), EC 2.7.1.48
   Uridine + UTP -> H+ + UDP + UMP  (cytosol)
   Genes: II7_RS19430

16. uridine kinase (dCTP:Uridine), EC 2.7.1.48
   dCTP + Uridine -> dCDP + H+ + UMP  (cytosol)
   Genes: II7_RS19430

17. uridine kinase (dUTP:Uridine), EC 2.7.1.48
   dUTP + Uridine -> dUDP + H+ + UMP  (cytosol)
   Genes: II7_RS19430

18. uridine kinase (dATP:Uridine), EC 2.7.1.48
   dATP + Uridine -> dADP + H+ + UMP  (cytosol)
   Genes: II7_RS19430

19. uridine kinase (dGTP:Uridine), EC 2.7.1.48
   dGTP + Uridine -> dGDP + H+ + UMP  (cytosol)
   Genes: II7_RS19430

20. uridine kinase (dTTP:Uridine), EC 2.7.1.48
   dTTP + Uridine -> dTDP + H+ + UMP  (cytosol)
   Genes: II7_RS19430

21. yUMP synthetase, EC 4.2.1.70
   alpha-D-Ribose 5-phosphate + uracil <-> H2O + Pseudouridine 5-phosphate  (cytosol)
   Genes: ((II7_RS29075 or II7_RS23430 or II7_RS20230) and II7_RS02625) or (II7_RS02205 and unknown genes and (WP_000440555.1 or II7_RS13675) and II7_RS21040 and unknown gene)

Subsystem: Pyrimidine synthesis